# RNA degradation - Zymomonas mobilis subsp. mobilis NCIMB 11163
KEGG pathway zmn03018
Organism: Zymomonas mobilis subsp. mobilis NCIMB 11163 (Prokaryotes > Bacteria > Alphaproteobacteria > Zymomonas)
Projected from a reference pathway through KEGG orthologs, so not all of it need apply to this organism.
Class: Genetic Information Processing > Folding, sorting and degradation

## Genes
- Za10_0560: Polyphosphate kinase [K00937; EC 2.7.4.1]
- Za10_0704: Polyribonucleotide nucleotidyltransferase [K00962; EC 2.7.7.8]
- Za10_0257: Polynucleotide adenylyltransferase region [K00970; EC 2.7.7.19]
- Za10_1606: enolase [K01689; EC 4.2.1.11]
- Za10_1180: transcription termination factor Rho [K03628]
- Za10_0891: host factor-I protein [K03666]
- Za10_0606: molecular chaperone DnaK [K04043]
- Za10_1215: chaperonin GroEL [K04077; EC 5.6.1.7]
- Za10_1017: ribonuclease, Rne/Rng family [K08300; EC 3.1.26.12]
- Za10_1646: putative (di)nucleoside polyphosphate hydrolase [K08311; EC 3.6.1.-]
- Za10_1770: DEAD/DEAH box helicase domain protein [K11927; EC 5.6.2.7]
- Za10_0222: ribonuclease R [K12573; EC 3.1.13.1]
- Za10_1274: ribonuclease J [K12574; EC 3.1.-.-]
